scoGEM_before_transporter_addition (Sco-GEM): Folate biosynthesis
Organism: Streptomyces coelicolor A3(2)
3 reactions and 3 genes.
The model file names no subsystems; reactions are grouped by the subsystem or pathway that their identifiers have in BiGG, VMH, KEGG or MetaCyc, so a group may be only a fragment of its pathway.

- 4-Aminobenzoate + 6-hydroxymethyl dihydropterin <=> Dihydropteroate + H2O in the cytoplasm. Dihydropteroate synthase (EC 2.5.1.15), encoded by SCO3398 or SCO5141.
- 2-Amino-4-hydroxy-6-(erythro-1,2,3-trihydroxypropyl)dihydropteridine triphosphate + H2O => Dihydroneopterin phosphate + Diphosphate in the cytoplasm. ATP-dependent DNA helicase (EC 3.6.1.67), no gene assigned.
- Formamidopyrimidine nucleoside triphosphate + H2O => 2,5-Diaminopyrimidine nucleoside triphosphate + Formate in the cytoplasm. GTP cyclohydrolase I (EC 3.5.4.16), encoded by SCO3403.

Genes: SCO3398, SCO5141, SCO3403